# Cardiolipin Biosynthesis CL(20:2(11Z,14Z)/16:0/16:1(9Z)/18:4(6Z,9Z,12Z,15Z)) (SMP0298686, PW304329)

Organism: Mus musculus
Category: Metabolite Pathway / Metabolic
Propagated by homology from PW222337

## Description
Cardiolipin (CL) is an important component of the inner mitochondrial membrane where it constitutes about 20% of the total lipid composition. It is essential for the optimal function of numerous enzymes that are involved in mitochondrial energy metabolism (Wikipedia). Cardiolipin biosynthesis occurs mainly in the mitochondria, but there also exists an alternative synthesis route for CDP-diacylglycerol that takes place in the endoplasmic reticulum. This second route may supplement this pathway. All membrane-localized enzymes are coloured dark green in the image. First, dihydroxyacetone phosphate (or glycerone phosphate) from glycolysis is used by the cytosolic enzyme glycerol-3-phosphate dehydrogenase [NAD(+)] to synthesize sn-glycerol 3-phosphate. Second, the mitochondrial outer membrane enzyme glycerol-3-phosphate acyltransferase esterifies an acyl-group to the sn-1 position of sn-glycerol 3-phosphate to form 1-acyl-sn-glycerol 3-phosphate (lysophosphatidic acid or LPA). Third, the enzyme 1-acyl-sn-glycerol-3-phosphate acyltransferase converts LPA into phosphatidic acid (PA or 1,2-diacyl-sn-glycerol 3-phosphate) by esterifying an acyl-group to the sn-2 position of the glycerol backbone. PA is then transferred to the inner mitochondrial membrane to continue cardiolipin synthesis. Fourth, magnesium-dependent phosphatidate cytidylyltransferase catalyzes the conversion of PA into CDP-diacylglycerol. Fifth, CDP-diacylglycerol--glycerol-3-phosphate 3-phosphatidyltransferase synthesizes phosphatidylglycerophosphate (PGP). Sixth, phosphatidylglycerophosphatase and protein-tyrosine phosphatase dephosphorylates PGP to form phosphatidylglycerol (PG). Last, cardiolipin synthase catalyzes the synthesis of cardiolipin by transferring a phosphatidyl group from a second CDP-diacylglycerol to PG. It requires a divalent metal cation cofactor.

## Reactions among these elements
1. Dihydroxyacetone phosphate + NADH => Glycerol 3-phosphate + NAD; catalysed by Glycerol-3-phosphate dehydrogenase [NAD(+)], cytoplasmic (Gpd1)
2. Eicosadienoyl-CoA + Glycerol 3-phosphate => Coenzyme A + LysoPA(20:2(11Z,14Z)/0:0); catalysed by Glycerol-3-phosphate acyltransferase (Gpam)

## Proteins
Glycerol-3-phosphate dehydrogenase [NAD(+)], cytoplasmic (Gpd1, P13707); Glycerol-3-phosphate dehydrogenase [NAD(+)], cytoplasmic (Gpd1, Q5DTS5); 1-Acyl-sn-glycerol-3-phosphate acyltransferase epsilon (Agpat5, Q9D1E8); 1-acyl-sn-glycerol-3-phosphate acyltransferase epsilon (Agpat5, Q8CGN6); Phosphatidate cytidylyltransferase 2 (Cds2, Q99L43); Phosphatidate cytidylyltransferase 2 (Cds2, Q6NSU1); CDP-diacylglycerol--glycerol-3-phosphate 3-phosphatidyltransferase, mitochondrial (Pgs1, Q8BHF7); CDP-diacylglycerol--glycerol-3-phosphate 3-phosphatidyltransferase, mitochondrial (Pgs1, Q8R4R7); Phosphatidylglycerophosphatase and protein-tyrosine phosphatase 1 (Ptpmt1, Q66GT5); Phosphatidylglycerophosphatase and protein-tyrosine phosphatase 1 (Ptpmt1, Q9D622); Glycerol-3-phosphate acyltransferase; Cardiolipin synthase

## Genes in the diagram
Gpam, Crls1

## Metabolites
Coenzyme A; Cytidine monophosphate; Cytidine triphosphate; Dihydroxyacetone phosphate; Eicosadienoyl-CoA; Glycerol 3-phosphate; Hydrogen Ion; LysoPA(20:2(11Z,14Z)/0:0); NAD; NADH; PA(20:2(11Z,14Z)/16:0); PG(16:0/16:0); Phosphate; Pyrophosphate; Water

## References
PMID 3027100, PMID 3755721, PMID 3015943, PMID 1721057, PMID 16682971, PMID 16141072